One subsystem of KBase model GCF_000317105.1, a genome-scale metabolic model of Oxynema acuminatum PCC 6304: 9 reactions and 10 genes.
The model file names no subsystems; reactions are grouped by the subsystem or pathway that their identifiers have in BiGG, VMH, KEGG or MetaCyc, so a group may be only a fragment of its pathway.

- Isocitrate <=> Succinate + Glyoxalate in the cytosol. isocitrate glyoxylate-lyase (succinate-forming) (EC 4.1.3.1), encoded by OSCIL6304_RS10985. KEGG R00479.
- H2O + NAD + Glyoxalate <=> NADH + 2 H+ + Oxalate in the cytosol. aldehyde dehydrogenase (glyoxylate, NAD), encoded by OSCIL6304_RS28520 and OSCIL6304_RS18105.
- 4-Hydroxy-2-oxoglutarate <=> Pyruvate + Glyoxalate in the cytosol. 4-hydroxy-2-oxoglutarate glyoxylate-lyase (pyruvate-forming) (EC 4.1.3.16, 4.1.3.42), encoded by OSCIL6304_RS01540. KEGG R00470.
- 2 H2O2 => 2 H2O + O2 in the cytosol. hydrogen-peroxide:hydrogen-peroxide oxidoreductase (EC 1.11.1.21, 1.11.1.6), encoded by OSCIL6304_RS14865 and OSCIL6304_RS12710. KEGG R00009.
- H2O + 10-Formyltetrahydrofolate => Formate + H+ + Tetrahydrofolate in the cytosol. 10-Formyltetrahydrofolate amidohydrolase (EC 3.5.1.10), encoded by OSCIL6304_RS20895. KEGG R00944.
- 2 L-Glutamate + 2 Oxidizedferredoxin <=> 2-Oxoglutarate + L-Glutamine + 2 H+ + 2 Reducedferredoxin in the cytosol. L-Glutamate:ferredoxin oxidoreductase (transaminating) (EC 1.4.7.1), encoded by OSCIL6304_RS20585. KEGG R00021.
- H2O + 2-Phosphoglycolate => Phosphate + Glycolate in the cytosol. 2-Phosphoglycolate phosphohydrolase (EC 3.1.3.18), encoded by OSCIL6304_RS14795. KEGG R01334.
- O2 + Glycolate => H2O2 + Glyoxalate in the cytosol. Glycolate:oxygen 2-oxidoreductase (EC 1.1.3.15), encoded by OSCIL6304_RS04575. KEGG R00475.
- H2O + NAD + Glycolaldehyde => NADH + 2 H+ + Glycolate in the cytosol. glycolaldehyde:NAD+ oxidoreductase (EC 1.2.1.21), no gene assigned. KEGG R01333.

Subsystem: Glyoxylate and dicarboxylate metabolism